One subsystem of SRR9222511.asm1 (Gibbons-Lab/2021_microbiome_course_data), a genome-scale metabolic model of an organism or community that the file does not name: 26 reactions and 23 genes.
The model file names no subsystems; reactions are grouped by the subsystem or pathway that their identifiers have in BiGG, VMH, KEGG or MetaCyc, so a group may be only a fragment of its pathway.

- 1,2-Dihydroxy-5-(methylthio)pent-1-en-3-one + O2 -> 4-Methylthio-2-oxobutanoate + Formate + H+ in the cytosol. Acireductone dioxygenase (EC 1.13.11.54), no gene assigned.
- 4-Methylthio-2-oxobutanoate + L-Glutamate <-> 2-Oxoglutarate + H+ + L-Methionine in the cytosol. Methionine transaminase (EC 2.6.1.5, 2.6.1.57), encoded by k141_2121_31.
- ATP + H2O + L-Methionine -> S-Adenosyl-L-methionine + Phosphate + Diphosphate in the cytosol. Methionine adenosyltransferase (EC 2.5.1.6), encoded by k141_1515_5 or k141_2457_2 or k141_2549_175.
- S-Adenosyl-L-methionine + Cytosine <-> 5-Methylcytosine + S-Adenosyl-L-homocysteine + H+ in the cytosol. Cytosine 5 methyltransferase (EC 2.1.1.37), no gene assigned.
- S-Adenosyl-L-homocysteine + H2O -> Adenine + S-Ribosyl-L-homocysteine in the cytosol. S-adenosylhomocysteine nucleosidase (EC 3.2.2.9), encoded by k141_1168_2.
- S-Adenosyl-L-homocysteine + H2O <-> Adenosine + L-Homocysteine in the cytosol. Adenosylhomocysteinase (EC 3.3.1.1), encoded by k141_1141_60.
- L-Homocysteine + L-Serine -> L-Cystathionine + H2O in the cytosol. Cystathionine beta synthase (EC 4.2.1.22), encoded by k141_186_1 or k141_2170_6.
- L-Cystathionine + H2O -> 2-Oxobutanoate + L-Cysteine + Ammonium in the cytosol. Cystathionine g lyase (EC 4.4.1.1), encoded by k141_1661_1 or k141_2022_72 or k141_610_152.
- O Acetyl L homoserine + L-Cysteine <-> Acetate + L-Cystathionine + H+ in the cytosol. Metb1 (rev) (EC 2.5.1.48), encoded by k141_610_152.
- Acetate + H+ + L-Homocysteine + Sulfite + Oxidized thioredoxin -> O Acetyl L homoserine + Reduced thioredoxin + Thiosulfate in the cytosol. HCYSS2, encoded by k141_610_152.
- O Acetyl L homoserine + Methanethiol -> Acetate + H+ + L-Methionine in the cytosol. O acetylhomoserine  thiol  lyase (EC 2.5.1.49), encoded by k141_610_152 or (k141_2022_72 and k141_2170_6).
- H2O + L-Methionine -> 2-Oxobutanoate + Methanethiol + Ammonium in the cytosol. Methionine g lyase (EC 4.4.1.11), encoded by k141_2022_72 or k141_2618_2 or k141_610_152.
- Hydrogen peroxide + L-Methionine -> H2O + L-methionine-R-sulfoxide in the cytosol. Methionine oxidation 2 (spontaneous), spontaneous (no gene).
- L-methionine-R-sulfoxide + Reduced thioredoxin -> H2O + L-Methionine + Oxidized thioredoxin in the cytosol. L-methionine-R-sulfoxide reductase (EC 1.8.4.14), encoded by k141_2121_24 or k141_2545_10 or (k141_2121_24 and k141_226_4) or (k141_2121_24 and k141_2545_10) or (k141_2121_24 and k141_890_2).
- L-Homocysteine + 5 Methyltetrahydropteroyltri L glutamate C25H36N8O12 <-> Tetrahydropteroyltri L glutamate C24H34N8O12 + L-Methionine in the cytosol. MS_1, encoded by k141_164_44.
- O Acetyl L homoserine + Hydrogen sulfide -> Acetate + H+ + L-Homocysteine in the cytosol. O acetylhomoserine  thiol  lyase (EC 2.5.1.49), encoded by k141_2022_72 or k141_610_152.
- S-Adenosyl-L-methionine + L-Homocysteine -> S-Adenosyl-L-homocysteine + H+ + L-Methionine in the cytosol. Homocysteine S-methyltransferase (EC 2.1.1.10), encoded by k141_1494_140 or k141_2092_106.
- 5-Methyltetrahydrofolate + L-Homocysteine -> H+ + L-Methionine + 5,6,7,8-Tetrahydrofolate in the cytosol. Methionine synthase (EC 2.1.1.13), encoded by k141_2092_106.
- Hydrogen sulfide + O-Succinyl-L-homoserine <-> L-Homocysteine + Succinate + H+ in the cytosol. O succinylhomoserine lyase  H2S (EC 2.5.1.-, 2.5.1.48), encoded by k141_2022_72.
- Hydrogen sulfide + O-Succinyl-L-homoserine <-> H+ + L-Homocysteine + Succinate in the cytosol. O-succinylhomoserine lyase (H2S) (EC 2.5.1.-, 2.5.1.48), encoded by k141_2022_72 or k141_610_152.
- L-Methionine Sulfoxide + Reduced thioredoxin -> H2O + L-Methionine + Oxidized thioredoxin in the cytosol. L-methionine-S-oxide reductase (EC 1.8.4.13, 1.8.4.14), encoded by k141_2121_24 or k141_2545_10 or k141_890_2 or (k141_2121_24 and k141_226_4) or (k141_2121_24 and k141_2545_10) or (k141_2121_24 and k141_890_2).
- L-Cystathionine + H2O -> L-Homocysteine + Ammonium + Pyruvate in the cytosol. Cystathionine b-lyase (EC 4.4.1.8), encoded by k141_1124_101 or k141_1403_1 or k141_2549_87 or k141_2618_2 or k141_610_152.
- L-Cysteine + O-Succinyl-L-homoserine -> L-Cystathionine + H+ + Succinate in the cytosol. O-succinylhomoserine lyase (L-cysteine) (EC 2.5.1.48), encoded by k141_2022_72 or k141_610_152.
- Acetyl-CoA + L-Homoserine -> O Acetyl L homoserine + CoA in the cytosol. Homoserine O trans acetylase (EC 2.3.1.31), encoded by k141_2609_32 or k141_610_152.
- L-Homoserine + Succinyl-CoA -> CoA + O-Succinyl-L-homoserine in the cytosol. Homoserine O-succinyltransferase (EC 2.3.1.46), encoded by k141_2609_32.
- H2O + O-Succinyl-L-homoserine -> 2-Oxobutanoate + H+ + Ammonium + Succinate in the cytosol. O succinylhomoserine lyase  elimination   reversible (EC 2.5.1.48, 4.2.99.9), encoded by k141_2022_72 or k141_610_152.

Genes: k141_1168_2, k141_1141_60, k141_610_152, k141_2022_72, k141_2170_6, k141_2121_31, k141_1661_1, k141_1124_101, k141_1403_1, k141_2549_87, k141_2618_2, k141_186_1, k141_1494_140, k141_2092_106, k141_2609_32, k141_1515_5, k141_2457_2, k141_2549_175, k141_2121_24, k141_2545_10, k141_890_2, k141_226_4, k141_164_44

Subsystem: Methionine Metabolism